Fatty acid biosynthesis - Myroides sp. ZB35
KEGG pathway myz00061
Organism: Myroides sp. ZB35 (Prokaryotes > Bacteria > Bacteroidota > Myroides)
The steps and any description are KEGG's general ones. This genome's genes are matched to them by orthology.
Class: Metabolism > Lipid metabolism

Fatty acid biosynthesis, elongation (module M00083, complete in this genome)
1) Acetyl-[acyl-carrier protein] + Malonyl-[acyl-carrier protein] => Acetoacetyl-[acp]. Acetyl-[acyl-carrier protein] + Malonyl-[acyl-carrier protein] <=> Acetoacetyl-[acp] + CO2 + Acyl-carrier protein (R04355, EC 2.3.1.179, 2.3.1.41). Catalysed by 3-oxoacyl-[acyl-carrier-protein] synthase I: BK054_05435; 3-oxoacyl-[acyl-carrier-protein] synthase II: BK054_04495, BK054_05355, BK054_05360.
2) Acetoacetyl-[acp] <=> (3R)-3-Hydroxybutanoyl-[acyl-carrier protein]. (3R)-3-Hydroxybutanoyl-[acyl-carrier protein] + NADP+ <=> Acetoacetyl-[acp] + NADPH + H+ (R04533, EC 1.1.1.100). Catalysed by 3-oxoacyl-[acyl-carrier protein] reductase: BK054_05440, BK054_15185.
3) (3R)-3-Hydroxybutanoyl-[acyl-carrier protein] <=> But-2-enoyl-[acyl-carrier protein]. (3R)-3-Hydroxybutanoyl-[acyl-carrier protein] <=> But-2-enoyl-[acyl-carrier protein] + H2O (R04428, EC 4.2.1.59). Catalysed by 3-hydroxyacyl-[acyl-carrier-protein] dehydratase: BK054_05325; UDP-3-O-[3-hydroxymyristoyl] N-acetylglucosamine deacetylase / 3-hydroxyacyl-[acyl-carrier-protein] dehydratase: BK054_13580.
4) But-2-enoyl-[acyl-carrier protein] <=> Butyryl-[acp]. Butyryl-[acp] + NAD+ <=> But-2-enoyl-[acyl-carrier protein] + NADH + H+ (R04429, EC 1.3.1.9). Catalysed by enoyl-[acyl-carrier protein] reductase / trans-2-enoyl-CoA reductase (NAD+): BK054_00650; enoyl-[acyl-carrier protein] reductase II: BK054_14875.
5) Butyryl-[acp] + Malonyl-[acyl-carrier protein] => 3-Oxohexanoyl-[acp]. Butyryl-[acp] + Malonyl-[acyl-carrier protein] <=> 3-Oxohexanoyl-[acp] + CO2 + Acyl-carrier protein (R04952, EC 2.3.1.179, 2.3.1.41). Catalysed by 3-oxoacyl-[acyl-carrier-protein] synthase I: BK054_05435; 3-oxoacyl-[acyl-carrier-protein] synthase II: BK054_04495, BK054_05355, BK054_05360.
6) 3-Oxohexanoyl-[acp] <=> (3R)-3-Hydroxyhexanoyl-[acyl-carrier protein]. (3R)-3-Hydroxyhexanoyl-[acyl-carrier protein] + NADP+ <=> 3-Oxohexanoyl-[acp] + NADPH + H+ (R04953, EC 1.1.1.100). Catalysed by 3-oxoacyl-[acyl-carrier protein] reductase: BK054_05440, BK054_15185.
7) (3R)-3-Hydroxyhexanoyl-[acyl-carrier protein] <=> trans-Hex-2-enoyl-[acp]. (3R)-3-Hydroxyhexanoyl-[acyl-carrier protein] <=> trans-Hex-2-enoyl-[acp] + H2O (R04954, EC 4.2.1.59). Catalysed by 3-hydroxyacyl-[acyl-carrier-protein] dehydratase: BK054_05325; UDP-3-O-[3-hydroxymyristoyl] N-acetylglucosamine deacetylase / 3-hydroxyacyl-[acyl-carrier-protein] dehydratase: BK054_13580.
8) trans-Hex-2-enoyl-[acp] <=> Hexanoyl-[acp]. Hexanoyl-[acp] + NAD+ <=> trans-Hex-2-enoyl-[acp] + NADH + H+ (R04955, EC 1.3.1.9). Catalysed by enoyl-[acyl-carrier protein] reductase / trans-2-enoyl-CoA reductase (NAD+): BK054_00650; enoyl-[acyl-carrier protein] reductase II: BK054_14875.
9) Hexanoyl-[acp] + Malonyl-[acyl-carrier protein] => 3-Oxooctanoyl-[acp]. Hexanoyl-[acp] + Malonyl-[acyl-carrier protein] <=> 3-Oxooctanoyl-[acp] + CO2 + Acyl-carrier protein (R04957, EC 2.3.1.179, 2.3.1.41). Catalysed by 3-oxoacyl-[acyl-carrier-protein] synthase I: BK054_05435; 3-oxoacyl-[acyl-carrier-protein] synthase II: BK054_04495, BK054_05355, BK054_05360.
10) 3-Oxooctanoyl-[acp] <=> (3R)-3-Hydroxyoctanoyl-[acyl-carrier protein]. (3R)-3-Hydroxyoctanoyl-[acyl-carrier protein] + NADP+ <=> 3-Oxooctanoyl-[acp] + NADPH + H+ (R04536, EC 1.1.1.100). Catalysed by 3-oxoacyl-[acyl-carrier protein] reductase: BK054_05440, BK054_15185.
11) (3R)-3-Hydroxyoctanoyl-[acyl-carrier protein] <=> trans-Oct-2-enoyl-[acp]. (3R)-3-Hydroxyoctanoyl-[acyl-carrier protein] <=> trans-Oct-2-enoyl-[acp] + H2O (R04537, EC 4.2.1.59). Catalysed by 3-hydroxyacyl-[acyl-carrier-protein] dehydratase: BK054_05325; UDP-3-O-[3-hydroxymyristoyl] N-acetylglucosamine deacetylase / 3-hydroxyacyl-[acyl-carrier-protein] dehydratase: BK054_13580.
12) trans-Oct-2-enoyl-[acp] <=> Octanoyl-[acp]. Octanoyl-[acp] + NAD+ <=> trans-Oct-2-enoyl-[acp] + NADH + H+ (R04958, EC 1.3.1.9). Catalysed by enoyl-[acyl-carrier protein] reductase / trans-2-enoyl-CoA reductase (NAD+): BK054_00650; enoyl-[acyl-carrier protein] reductase II: BK054_14875.
13) Octanoyl-[acp] + Malonyl-[acyl-carrier protein] => 3-Oxodecanoyl-[acp]. Octanoyl-[acp] + Malonyl-[acyl-carrier protein] <=> 3-Oxodecanoyl-[acp] + CO2 + Acyl-carrier protein (R04960, EC 2.3.1.179, 2.3.1.41). Catalysed by 3-oxoacyl-[acyl-carrier-protein] synthase I: BK054_05435; 3-oxoacyl-[acyl-carrier-protein] synthase II: BK054_04495, BK054_05355, BK054_05360.
14) 3-Oxodecanoyl-[acp] <=> (3R)-3-Hydroxydecanoyl-[acyl-carrier protein]. (3R)-3-Hydroxydecanoyl-[acyl-carrier protein] + NADP+ <=> 3-Oxodecanoyl-[acp] + NADPH (R04534, EC 1.1.1.100). Catalysed by 3-oxoacyl-[acyl-carrier protein] reductase: BK054_05440, BK054_15185.
15) (3R)-3-Hydroxydecanoyl-[acyl-carrier protein] <=> trans-Dec-2-enoyl-[acp]. (3R)-3-Hydroxydecanoyl-[acyl-carrier protein] <=> trans-Dec-2-enoyl-[acp] + H2O (R04535, EC 4.2.1.59). Catalysed by 3-hydroxyacyl-[acyl-carrier-protein] dehydratase: BK054_05325; UDP-3-O-[3-hydroxymyristoyl] N-acetylglucosamine deacetylase / 3-hydroxyacyl-[acyl-carrier-protein] dehydratase: BK054_13580.
16) trans-Dec-2-enoyl-[acp] <=> Decanoyl-[acp]. Decanoyl-[acp] + NAD+ <=> trans-Dec-2-enoyl-[acp] + NADH + H+ (R04961, EC 1.3.1.9). Catalysed by enoyl-[acyl-carrier protein] reductase / trans-2-enoyl-CoA reductase (NAD+): BK054_00650; enoyl-[acyl-carrier protein] reductase II: BK054_14875.
17) Decanoyl-[acp] + Malonyl-[acyl-carrier protein] => 3-Oxododecanoyl-[acp]. Decanoyl-[acp] + Malonyl-[acyl-carrier protein] <=> 3-Oxododecanoyl-[acp] + CO2 + Acyl-carrier protein (R04963, EC 2.3.1.179, 2.3.1.41). Catalysed by 3-oxoacyl-[acyl-carrier-protein] synthase I: BK054_05435; 3-oxoacyl-[acyl-carrier-protein] synthase II: BK054_04495, BK054_05355, BK054_05360.
18) 3-Oxododecanoyl-[acp] <=> (3R)-3-Hydroxydodecanoyl-[acyl-carrier protein]. (3R)-3-Hydroxydodecanoyl-[acyl-carrier protein] + NADP+ <=> 3-Oxododecanoyl-[acp] + NADPH + H+ (R04964, EC 1.1.1.100). Catalysed by 3-oxoacyl-[acyl-carrier protein] reductase: BK054_05440, BK054_15185.
19) (3R)-3-Hydroxydodecanoyl-[acyl-carrier protein] <=> trans-Dodec-2-enoyl-[acp]. (3R)-3-Hydroxydodecanoyl-[acyl-carrier protein] <=> trans-Dodec-2-enoyl-[acp] + H2O (R04965, EC 4.2.1.59). Catalysed by 3-hydroxyacyl-[acyl-carrier-protein] dehydratase: BK054_05325; UDP-3-O-[3-hydroxymyristoyl] N-acetylglucosamine deacetylase / 3-hydroxyacyl-[acyl-carrier-protein] dehydratase: BK054_13580.
20) trans-Dodec-2-enoyl-[acp] <=> Dodecanoyl-[acyl-carrier protein]. Dodecanoyl-[acyl-carrier protein] + NAD+ <=> trans-Dodec-2-enoyl-[acp] + NADH + H+ (R04724, EC 1.3.1.9). Catalysed by enoyl-[acyl-carrier protein] reductase / trans-2-enoyl-CoA reductase (NAD+): BK054_00650; enoyl-[acyl-carrier protein] reductase II: BK054_14875.
21) Dodecanoyl-[acyl-carrier protein] + Malonyl-[acyl-carrier protein] => 3-Oxotetradecanoyl-[acp]. Dodecanoyl-[acyl-carrier protein] + Malonyl-[acyl-carrier protein] <=> 3-Oxotetradecanoyl-[acp] + CO2 + Acyl-carrier protein (R04726, EC 2.3.1.179, 2.3.1.41). Catalysed by 3-oxoacyl-[acyl-carrier-protein] synthase I: BK054_05435; 3-oxoacyl-[acyl-carrier-protein] synthase II: BK054_04495, BK054_05355, BK054_05360.
22) 3-Oxotetradecanoyl-[acp] <=> (3R)-3-Hydroxytetradecanoyl-[acyl-carrier protein]. (3R)-3-Hydroxytetradecanoyl-[acyl-carrier protein] + NADP+ <=> 3-Oxotetradecanoyl-[acp] + NADPH + H+ (R04566, EC 1.1.1.100). Catalysed by 3-oxoacyl-[acyl-carrier protein] reductase: BK054_05440, BK054_15185.
23) (3R)-3-Hydroxytetradecanoyl-[acyl-carrier protein] <=> trans-Tetradec-2-enoyl-[acp]. (3R)-3-Hydroxytetradecanoyl-[acyl-carrier protein] <=> trans-Tetradec-2-enoyl-[acp] + H2O (R04568, EC 4.2.1.59). Catalysed by 3-hydroxyacyl-[acyl-carrier-protein] dehydratase: BK054_05325; UDP-3-O-[3-hydroxymyristoyl] N-acetylglucosamine deacetylase / 3-hydroxyacyl-[acyl-carrier-protein] dehydratase: BK054_13580.
24) trans-Tetradec-2-enoyl-[acp] <=> Tetradecanoyl-[acp]. Tetradecanoyl-[acp] + NAD+ <=> trans-Tetradec-2-enoyl-[acp] + NADH + H+ (R04966, EC 1.3.1.9). Catalysed by enoyl-[acyl-carrier protein] reductase / trans-2-enoyl-CoA reductase (NAD+): BK054_00650; enoyl-[acyl-carrier protein] reductase II: BK054_14875.
25) Tetradecanoyl-[acp] + Malonyl-[acyl-carrier protein] => 3-Oxohexadecanoyl-[acp]. Tetradecanoyl-[acp] + Malonyl-[acyl-carrier protein] <=> 3-Oxohexadecanoyl-[acp] + CO2 + Acyl-carrier protein (R04968, EC 2.3.1.179, 2.3.1.41). Catalysed by 3-oxoacyl-[acyl-carrier-protein] synthase I: BK054_05435; 3-oxoacyl-[acyl-carrier-protein] synthase II: BK054_04495, BK054_05355, BK054_05360.
26) 3-Oxohexadecanoyl-[acp] <=> (3R)-3-Hydroxypalmitoyl-[acyl-carrier protein]. (3R)-3-Hydroxypalmitoyl-[acyl-carrier protein] + NADP+ <=> 3-Oxohexadecanoyl-[acp] + NADPH + H+ (R04543, EC 1.1.1.100). Catalysed by 3-oxoacyl-[acyl-carrier protein] reductase: BK054_05440, BK054_15185.
27) (3R)-3-Hydroxypalmitoyl-[acyl-carrier protein] <=> trans-Hexadec-2-enoyl-[acp]. (3R)-3-Hydroxypalmitoyl-[acyl-carrier protein] <=> trans-Hexadec-2-enoyl-[acp] + H2O (R04544, EC 4.2.1.59). Catalysed by 3-hydroxyacyl-[acyl-carrier-protein] dehydratase: BK054_05325; UDP-3-O-[3-hydroxymyristoyl] N-acetylglucosamine deacetylase / 3-hydroxyacyl-[acyl-carrier-protein] dehydratase: BK054_13580.
28) trans-Hexadec-2-enoyl-[acp] <=> Hexadecanoyl-[acp]. Hexadecanoyl-[acp] + NAD+ <=> trans-Hexadec-2-enoyl-[acp] + NADH + H+ (R04969, EC 1.3.1.9). Catalysed by enoyl-[acyl-carrier protein] reductase / trans-2-enoyl-CoA reductase (NAD+): BK054_00650; enoyl-[acyl-carrier protein] reductase II: BK054_14875.

Fatty acid biosynthesis, initiation (module M00082, complete in this genome)
1) Acetyl-CoA <=> Malonyl-CoA. ATP + Acetyl-CoA + HCO3- <=> ADP + Orthophosphate + Malonyl-CoA (R00742, EC 6.4.1.2). Catalysed by acetyl-CoA carboxylase, biotin carboxylase subunit: BK054_06485; acetyl-CoA carboxylase carboxyl transferase subunit alpha: BK054_01045; acetyl-CoA carboxylase carboxyl transferase subunit beta: BK054_08580; acetyl-CoA carboxylase biotin carboxyl carrier protein: BK054_06490.
2) Malonyl-CoA => Malonyl-[acyl-carrier protein]. Malonyl-CoA + Acyl-carrier protein <=> CoA + Malonyl-[acyl-carrier protein] (R01626, EC 2.3.1.39). Catalysed by [acyl-carrier-protein] S-malonyltransferase: BK054_08495.
3) From the substrate of step 1: Acetyl-CoA => Acetyl-[acyl-carrier protein]. Reaction R01624. No gene is listed for this step.
4) Acetyl-[acyl-carrier protein] + Malonyl-[acyl-carrier protein] => Acetoacetyl-[acp]. Reaction R04355 (BK054_05435, BK054_04495, BK054_05355, BK054_05360), as in step 1 of module M00083.
Alternative to steps 3-4: Acetyl-CoA + Malonyl-[acyl-carrier protein] => Acetoacetyl-[acp]. Acetyl-CoA + Malonyl-[acyl-carrier protein] <=> Acetoacetyl-[acp] + CoA + CO2 (R10707, EC 2.3.1.180). Catalysed by 3-oxoacyl-[acyl-carrier-protein] synthase III: BK054_02845, BK054_05415, BK054_06495, BK054_07720, BK054_10635, BK054_12545, BK054_16255.

Further reactions
Hexadecanoic acid => Palmitoyl-CoA. ATP + Hexadecanoic acid + CoA <=> AMP + Palmitoyl-CoA + Diphosphate (R01280, EC 6.2.1.3). Catalysed by long-chain-fatty-acid---CoA ligase: BK054_12510.
Acyl-[acyl-carrier protein] + Malonyl-[acyl-carrier protein] => 3-Oxoacyl-[acyl-carrier protein]. Acyl-[acyl-carrier protein] + Malonyl-[acyl-carrier protein] <=> 3-Oxoacyl-[acyl-carrier protein] + CO2 + Acyl-carrier protein (R02768, EC 2.3.1.179, 2.3.1.41). Catalysed by 3-oxoacyl-[acyl-carrier-protein] synthase I: BK054_05435; 3-oxoacyl-[acyl-carrier-protein] synthase II: BK054_04495, BK054_05355, BK054_05360.
3-Oxoacyl-[acyl-carrier protein] <=> (3R)-3-Hydroxyacyl-[acyl-carrier protein]. (3R)-3-Hydroxyacyl-[acyl-carrier protein] + NADP+ <=> 3-Oxoacyl-[acyl-carrier protein] + NADPH + H+ (R02767, EC 1.1.1.100). Catalysed by 3-oxoacyl-[acyl-carrier protein] reductase: BK054_05440, BK054_15185.
(3R)-3-Hydroxyacyl-[acyl-carrier protein] <=> trans-2,3-Dehydroacyl-[acyl-carrier protein]. (3R)-3-Hydroxyacyl-[acyl-carrier protein] <=> trans-2,3-Dehydroacyl-[acyl-carrier protein] + H2O (R10208, EC 4.2.1.59). Catalysed by 3-hydroxyacyl-[acyl-carrier-protein] dehydratase: BK054_05325; UDP-3-O-[3-hydroxymyristoyl] N-acetylglucosamine deacetylase / 3-hydroxyacyl-[acyl-carrier-protein] dehydratase: BK054_13580.
trans-2,3-Dehydroacyl-[acyl-carrier protein] <=> Acyl-[acyl-carrier protein]. Acyl-[acyl-carrier protein] + NAD+ <=> trans-2,3-Dehydroacyl-[acyl-carrier protein] + NADH + H+ (R01403, EC 1.3.1.9). Catalysed by enoyl-[acyl-carrier protein] reductase / trans-2-enoyl-CoA reductase (NAD+): BK054_00650; enoyl-[acyl-carrier protein] reductase II: BK054_14875.
Hexadecanoyl-[acp] + Malonyl-[acyl-carrier protein] => 3-Oxostearoyl-[acp]. Hexadecanoyl-[acp] + Malonyl-[acyl-carrier protein] <=> 3-Oxostearoyl-[acp] + Acyl-carrier protein + CO2 (R07762, EC 2.3.1.179, 2.3.1.41). Catalysed by 3-oxoacyl-[acyl-carrier-protein] synthase I: BK054_05435; 3-oxoacyl-[acyl-carrier-protein] synthase II: BK054_04495, BK054_05355, BK054_05360.
3-Oxostearoyl-[acp] <=> (3R)-3-Hydroxyoctadecanoyl-[acyl-carrier protein]. 3-Oxostearoyl-[acp] + NADPH + H+ <=> (3R)-3-Hydroxyoctadecanoyl-[acyl-carrier protein] + NADP+ (R07763, EC 1.1.1.100). Catalysed by 3-oxoacyl-[acyl-carrier protein] reductase: BK054_05440, BK054_15185.
(3R)-3-Hydroxyoctadecanoyl-[acyl-carrier protein] <=> (2E)-Octadecenoyl-[acp]. (3R)-3-Hydroxyoctadecanoyl-[acyl-carrier protein] <=> (2E)-Octadecenoyl-[acp] + H2O (R07764, EC 2.3.1.-, 4.2.1.-). Catalysed by 3-hydroxyacyl-[acyl-carrier-protein] dehydratase: BK054_05325.
(2E)-Octadecenoyl-[acp] <=> Octadecanoyl-[acyl-carrier protein]. (2E)-Octadecenoyl-[acp] + NADH + H+ <=> Octadecanoyl-[acyl-carrier protein] + NAD+ (R07765, EC 1.3.1.9). Catalysed by enoyl-[acyl-carrier protein] reductase II: BK054_14875.
Octadecanoyl-[acyl-carrier protein] => Oleoyl-[acyl-carrier protein]. Octadecanoyl-[acyl-carrier protein] + 2 Reduced ferredoxin + Oxygen + 2 H+ <=> Oleoyl-[acyl-carrier protein] + 2 Oxidized ferredoxin + 2 H2O (R03370, EC 1.14.19.2). Catalysed by acyl-[acyl-carrier protein] desaturase: BK054_04550.
Hexadecanoyl-[acp] => Hexadecenoyl-[acyl-carrier protein]. Hexadecanoyl-[acp] + 2 Reduced ferredoxin + Oxygen + 2 H+ <=> Hexadecenoyl-[acyl-carrier protein] + 2 Oxidized ferredoxin + 2 H2O (R08161, EC 1.14.19.2). Catalysed by acyl-[acyl-carrier protein] desaturase: BK054_04550.
Long-chain fatty acid => Long-chain acyl-CoA. ATP + Long-chain fatty acid + CoA <=> AMP + Diphosphate + Long-chain acyl-CoA (R00390, EC 6.2.1.3). Catalysed by long-chain-fatty-acid---CoA ligase: BK054_12510.

Compounds on the reference map, across all species
Acetyl-CoA; Malonyl-CoA; Palmitoyl-CoA; Acyl-[acyl-carrier protein]; Acyl-carrier protein; Hexadecanoic acid; Malonate; Long-chain fatty acid; 3-Oxoacyl-[acyl-carrier protein]; trans-2,3-Dehydroacyl-[acyl-carrier protein]; (9Z)-Octadecenoic acid; Oleoyl-[acyl-carrier protein]; Malonyl-[acyl-carrier protein]; (3R)-3-Hydroxyacyl-[acyl-carrier protein]; Octadecanoic acid; Decanoic acid; Dodecanoic acid; Long-chain acyl-CoA; Acetyl-[acyl-carrier protein]; Octadecanoyl-[acyl-carrier protein]; cis-Dec-3-enoyl-[acp]; But-2-enoyl-[acyl-carrier protein]; (3R)-3-Hydroxybutanoyl-[acyl-carrier protein]; (3R)-3-Hydroxydecanoyl-[acyl-carrier protein]; (3R)-3-Hydroxyoctanoyl-[acyl-carrier protein]; (3R)-3-Hydroxypalmitoyl-[acyl-carrier protein]; (3R)-3-Hydroxytetradecanoyl-[acyl-carrier protein]; Dodecanoyl-[acyl-carrier protein]; Acetoacetyl-[acp]; Butyryl-[acp]; 3-Oxohexanoyl-[acp]; (3R)-3-Hydroxyhexanoyl-[acyl-carrier protein]; trans-Hex-2-enoyl-[acp]; Hexanoyl-[acp]; 3-Oxooctanoyl-[acp]; trans-Oct-2-enoyl-[acp]; Octanoyl-[acp]; 3-Oxodecanoyl-[acp]; trans-Dec-2-enoyl-[acp]; Decanoyl-[acp]; 3-Oxododecanoyl-[acp]; (3R)-3-Hydroxydodecanoyl-[acyl-carrier protein]; trans-Dodec-2-enoyl-[acp]; 3-Oxotetradecanoyl-[acp]; trans-Tetradec-2-enoyl-[acp]; Tetradecanoyl-[acp]; 3-Oxohexadecanoyl-[acp]; trans-Hexadec-2-enoyl-[acp]; Hexadecanoyl-[acp]; Octanoic acid; Tetradecanoic acid; (9Z)-Hexadecenoic acid; 3-Oxostearoyl-[acp]; (3R)-3-Hydroxyoctadecanoyl-[acyl-carrier protein]; (2E)-Octadecenoyl-[acp]; Hexadecenoyl-[acyl-carrier protein]; Long-chain acyl-[acyl-carrier protein]; n-7 Unsaturated acyl-[acyl-carrier protein]

Modules complete in this genome
beta-Oxidation, acyl-CoA synthesis (M00086)
Fatty acid biosynthesis, initiation (M00082)
Fatty acid biosynthesis, elongation (M00083)

Related pathways
Citrate cycle (TCA cycle); Fatty acid degradation; Mycolic acid biosynthesis; beta-Alanine metabolism; Glycerolipid metabolism; Glycerophospholipid metabolism; Pyruvate metabolism; Lipoic acid metabolism
